Pyrimidine catabolism in Enterococcus faecalis B2593
Subsystem of AGORA2 Enterococcus faecalis B2593, a genome-scale metabolic model of Enterococcus faecalis B2593, version 2.01. It holds 16 reactions and 12 genes.

reaction | equation | compartment | EC | gene rule | PMID
Cytosine Deaminase | cytosine + Water + proton -> Ammonium + uracil | cytosol | 3.5.4.1 | SA5_RS11170 or SA5_RS07850 or SA5_RS11175 or SA5_RS07795 | -
Pyrimidine-Nucleoside Phosphorylase (Uracil) | hydrogenphosphate + Uridine <-> alpha-D-Ribose 1-phosphate + uracil | cytosol | 2.4.2.2, 2.4.2.3 | SA5_RS06690 | -
pyrimidine nucleoside phosphorylase cytosine | cytosine + alpha-D-Ribose 1-phosphate <-> Cytidine + hydrogenphosphate | cytosol | 2.4.2.2 | SA5_RS06690 | -
Cytidine Deaminase | Cytidine + Water + proton -> Ammonium + Uridine | cytosol | 3.5.4.5 | SA5_RS06700 | -
DCMP Deaminase | dCMP + Water + proton <-> dUMP + Ammonium | cytosol | 3.5.4.12 | SA5_RS17565 | -
5-Nucleotidase (dUMP) | dUMP + Water -> Deoxyuridine + hydrogenphosphate | cytosol | 3.1.3.5, 3.1.3.89 | SA5_RS06360 | -
NAD dependent dihydoorotic acid dehydrogenase | (S)-dihydroorotate + Nicotinamide adenine dinucleotide -> proton + Nicotinamide adenine dinucleotide - reduced + Orotate | cytosol | - | 1157360.3.1993_11.peg or 1157360.3.1994_10.peg | -
Dihydropyrimidinase (5, 6-Dihydrouracil) | 5,6-dihydrouracil + Water -> N-carbamoyl-beta-alaninate + proton | cytosol | 3.5.2.2 | SA5_RS18020 | -
Dihydropyrimidinase (Dihydrothymine) | 5,6-dihydrothymine + Water -> 3-Ureidoisobutyrate + proton | cytosol | 3.5.2.2 | SA5_RS18020 | -
DUTP Diphosphatase | dUTP + Water -> dUMP + proton + Diphosphate | cytosol | 3.6.1.-, 3.6.1.23, 3.6.1.9 | SA5_RS06255 | -
5-Methylcytosine aminohydrolase | 5-Methylcytosine + Water + proton -> Ammonium + Thymine | cytosol | 3.5.4.1 | SA5_RS11175 or SA5_RS07850 or SA5_RS07795 or SA5_RS11170 | -
5-Nucleotidase (UMP) | Water + UMP -> hydrogenphosphate + Uridine | cytosol | 3.1.3.5 | SA5_RS06360 | -
5-Nucleotidase (dCMP) | dCMP + Water -> Deoxycytidine + hydrogenphosphate | cytosol | 3.1.3.5, 3.1.3.89 | SA5_RS06360 | -
Deoxycytidine Deaminase | Deoxycytidine + Water + proton -> Deoxyuridine + Ammonium | cytosol | 3.5.4.5 | SA5_RS06700 | -
5-Nucleotidase (CMP) | CMP + Water -> Cytidine + hydrogenphosphate | cytosol | 3.1.3.5, 3.1.3.91 | SA5_RS06360 | -
5-Nucleotidase (dTMP) | dTMP + Water -> hydrogenphosphate + Thymidine | cytosol | 3.1.3.35, 3.1.3.5, 3.1.3.89 | SA5_RS06360 | -